De Novo Triacylglycerol Biosynthesis TG(18:3(9Z,12Z,15Z)/20:3(8Z,11Z,14Z)/24:1(15Z)) (SMP0075932, PW076948)

Organism: Bos taurus
Category: Metabolic

Description
A triglyceride (TG, triacylglycerol, TAG, or triacylglyceride) is an ester derived from glycerol and three fatty acids. Triglycerides are the main constituents of body fat in humans and other animals, as well as vegetable fat. They are also present in the blood to enable the bidirectional transference of adipose fat and blood glucose from the liver, and are a major component of human skin oils (Wikipedia). De novo biosynthesis of triglycerides is also known as the phosphatidic acid pathway, and it is mainly associated with the liver and adipose tissue. All membrane-localized enzymes are coloured dark green in the image. First, dihydroxyacetone phosphate (or glycerone phosphate) from glycolysis is used by the cytosolic enzyme glycerol-3-phosphate dehydrogenase [NAD(+)] to synthesize sn-glycerol 3-phosphate. Second, the mitochondrial outer membrane enzyme glycerol-3-phosphate acyltransferase esterifies an acyl-group to the sn-1 position of sn-glycerol 3-phosphate to form 1-acyl-sn-glycerol 3-phosphate (lysophosphatidic acid or LPA). The next three steps are localized to the endoplasmic reticulum membrane. The enzyme 1-acyl-sn-glycerol-3-phosphate acyltransferase converts LPA into phosphatidic acid (1,2-diacyl-sn-glycerol 3-phosphate) by esterifying an acyl-group to the sn-2 position of the glycerol backbone. Next, magnesium-dependent phosphatidate phosphatase catalyzes the conversion of phosphatidic acid into diacylglycerol. Last, the enzyme diacylglycerol O-acyltransferase synthesizes triacylglycerol from diacylglycerol and a fatty acyl-CoA.

Proteins
Glycerol-3-phosphate dehydrogenase [NAD(+)], cytoplasmic (GPD1, Q5EA88); Dihydroxyacetone phosphate acyltransferase (GNPAT, A4IF87); Lipin 1 (LPIN1, E1BPE8); Diacylglycerol O-acyltransferase 1 (DGAT1, Q8MK44); 1-acyl-sn-glycerol-3-phosphate acyltransferase alpha (AGPAT1, Q95JH2)

Metabolites
Coenzyme A; DG(18:3(9Z,12Z,15Z)/20:3(8Z,11Z,14Z)/0:0); Dihomo-gamma-Linolenoyl-CoA; Dihydroxyacetone phosphate; Glycerol 3-phosphate; Hydrogen Ion; LPA(18:3(9Z,12Z,15Z)/0:0); NAD; NADH; Nervonoyl-CoA; PA(18:3(9Z,12Z,15Z)/20:3(8Z,11Z,14Z)); Phosphate; TG(18:3(9Z,12Z,15Z)/20:3(8Z,11Z,14Z)/24:1(15Z)); Water; alpha-Linolenoyl-CoA

Steps
1. NADH + Dihydroxyacetone phosphate + Hydrogen Ion => NAD + Glycerol 3-phosphate; catalyst: Glycerol-3-phosphate dehydrogenase [NAD(+)], cytoplasmic (GPD1)
2. alpha-Linolenoyl-CoA + Glycerol 3-phosphate => Coenzyme A + LPA(18:3(9Z,12Z,15Z)/0:0); catalyst: Dihydroxyacetone phosphate acyltransferase (GNPAT)
3. Transport: LPA(18:3(9Z,12Z,15Z)/0:0) [Mitochondrial Outer Membrane] => LPA(18:3(9Z,12Z,15Z)/0:0) [Endoplasmic Reticulum Membrane]
4. Dihomo-gamma-Linolenoyl-CoA + LPA(18:3(9Z,12Z,15Z)/0:0) => Coenzyme A + PA(18:3(9Z,12Z,15Z)/20:3(8Z,11Z,14Z)); catalyst: 1-acyl-sn-glycerol-3-phosphate acyltransferase alpha (AGPAT1)
5. Water + PA(18:3(9Z,12Z,15Z)/20:3(8Z,11Z,14Z)) => DG(18:3(9Z,12Z,15Z)/20:3(8Z,11Z,14Z)/0:0) + Phosphate; catalyst: Lipin 1 (LPIN1)
6. DG(18:3(9Z,12Z,15Z)/20:3(8Z,11Z,14Z)/0:0) + Nervonoyl-CoA => Coenzyme A + TG(18:3(9Z,12Z,15Z)/20:3(8Z,11Z,14Z)/24:1(15Z)); catalyst: Diacylglycerol O-acyltransferase 1 (DGAT1)

Linked pathways
Glycolysis via Dihydroxyacetone phosphate